Gut microbiome atlas model msp_1300c: genome-scale metabolic model of Christensenella minuta (metagenomic species pangenome msp_1300c)
An automatically built model of a metagenomic species pangenome from the Human Gut Microbiome Atlas. It has no gene rules.

The model has 859 reactions, 943 metabolites and 0 genes. Metabolites by compartment: cytosol 819, boundary 123, extracellularC 1.
The model file names no subsystems; reactions are grouped by the subsystem or pathway that their identifiers have in BiGG, VMH, KEGG or MetaCyc, so a group may be only a fragment of its pathway.

Subsystems (reactions, genes):
- Reactions with no subsystem: 203, 0
- Transport: 134, 0
- Exchange and demand reactions: 115, 0
- Purine metabolism: 33, 0
- Pyrimidine metabolism: 19, 0
- Fatty acid biosynthesis: 17, 0
- Amino sugar and nucleotide sugar metabolism: 14, 0
- Phenylalanine, tyrosine and tryptophan biosynthesis: 11, 0
- Glycolysis / Gluconeogenesis: 10, 0
- Terpenoid backbone biosynthesis: 10, 0
- Lysine biosynthesis: 10, 0
- Pantothenate and CoA biosynthesis: 9, 0
- Alanine, aspartate and glutamate metabolism: 9, 0
- Cysteine and methionine metabolism: 9, 0
- Pyruvate metabolism: 9, 0
- Glycine, serine and threonine metabolism: 9, 0
- Fructose and mannose metabolism: 9, 0
- Pentose and glucuronate interconversions: 9, 0
- Pentose phosphate pathway: 8, 0
- Porphyrin and chlorophyll metabolism: 7, 0
- Phenylalanine metabolism: 7, 0
- Methane metabolism: 7, 0
- Starch and sucrose metabolism: 7, 0
- Valine, leucine and isoleucine degradation: 7, 0
- Nicotinate and nicotinamide metabolism: 6, 0
- Galactose metabolism: 6, 0
- Butanoate metabolism: 6, 0
- Aminoacyl-tRNA biosynthesis: 6, 0
- Thiamine metabolism: 5, 0
- Arginine and proline metabolism: 5, 0
- Propanoate metabolism: 5, 0
- Glycerolipid metabolism: 5, 0
- Histidine metabolism: 5, 0
- Fatty Acid Degradation: 5, 0
- Valine, leucine and isoleucine biosynthesis: 5, 0
- Nitrogen metabolism: 4, 0
- Streptomycin biosynthesis: 4, 0
- Ubiquinone and other terpenoid-quinone biosynthesis: 4, 0
- One carbon pool by folate: 4, 0
- Primary bile acid biosynthesis: 4, 0
- alpha-Linolenic acid metabolism: 4, 0
- Peptidoglycan biosynthesis: 4, 0
- Glutathione metabolism: 3, 0
- D-Alanine metabolism: 3, 0
- Glycerophospholipid metabolism: 3, 0
- Tryptophan metabolism: 3, 0
- Glyoxylate and dicarboxylate metabolism: 3, 0
- Vitamin B6 metabolism: 3, 0
- Nitrotoluene degradation: 3, 0
- Drug metabolism - other enzymes: 3, 0
- Drug metabolism - cytochrome P450: 3, 0
- Riboflavin metabolism: 2, 0
- Taurine and hypotaurine metabolism: 2, 0
- Citrate cycle (TCA cycle): 2, 0
- Sulfur metabolism: 2, 0
- Carbon fixation in photosynthetic organisms: 2, 0
- Benzoate degradation: 2, 0
- Tyrosine metabolism: 2, 0
- D-Glutamine and D-glutamate metabolism: 2, 0
- Naphthalene degradation: 2, 0
- Metabolism of xenobiotics by cytochrome P450: 2, 0
- Arachidonic acid metabolism: 2, 0
- Lipoic acid metabolism: 2, 0
- Chloroalkane and chloroalkene degradation: 2, 0
- (aminomethyl)phosphonate degradation: 1, 0
- NAD/NADH phosphorylation and dephosphorylation: 1, 0
- pyruvate fermentation to acetate and lactate I: 1, 0
- S-methyl-5-thio-alpha-D-ribose 1-phosphate degradation II: 1, 0
- L-proline biosynthesis II (from arginine): 1, 0
- sorbitol biosynthesis II: 1, 0
- beta-Alanine metabolism: 1, 0
- beta-alanine biosynthesis II: 1, 0
- Synthesis and degradation of ketone bodies: 1, 0
- superpathway of (Kdo)2-lipid A biosynthesis: 1, 0
- D-arabinose degradation II: 1, 0
- sedoheptulose bisphosphate bypass: 1, 0
- Retinol metabolism: 1, 0
- L-lysine biosynthesis I: 1, 0
- Lysine degradation: 1, 0
- Inositol phosphate metabolism: 1, 0
- Aminobenzoate degradation: 1, 0
- beta-pyrazole-1-ylalanine biosynthesis: 1, 0
- Phosphonate and phosphinate metabolism: 1, 0
- Styrene degradation: 1, 0
- acetyl-CoA fermentation to butanoate II: 1, 0
- Steroid biosynthesis: 1, 0
- Biosynthesis of ansamycins: 1, 0
- superpathway of purine nucleotides de novo biosynthesis II: 1, 0
- formaldehyde oxidation II (glutathione-dependent): 1, 0
- long-chain fatty acid activation: 1, 0
- N-Glycan biosynthesis: 1, 0
- Glycosphingolipid biosynthesis - ganglio series: 1, 0
- UREA CYCLE: 1, 0
- Biosynthesis of unsaturated fatty acids: 1, 0
- enterobacterial common antigen biosynthesis: 1, 0
- superpathway of cytosolic glycolysis (plants), pyruvate dehydrogenase and TCA cycle: 1, 0
- superpathway of branched chain amino acid biosynthesis: 1, 0
- 1,5-anhydrofructose degradation: 1, 0
- ketogluconate metabolism: 1, 0
- ATP biosynthesis: 1, 0
- L-leucine degradation I: 1, 0

Biomass reaction Biomass_Bacteria: 54.613 H2O + 59.98 ATP + 0.001787 NAD + 4.5e-05 NADH + 0.000335 NADPH + 0.000112 NADP + 0.000168 CoA + 0.01128 NH3 + 0.000223 FAD + 0.000223 Pyridoxal phosphate + 0.000223 S-Adenosyl-L-methionine + 0.000279 Acetyl-CoA + 0.2557 L-Glutamate + 0.000223 Heme + 0.003008 Mn2+ + 0.5953 Glycine + 0.003008 Zn2+ + 0.4991 L-Alanine + 0.2091 GTP + 0.3334 L-Lysine + 0.2342 L-Aspartate + 0.000223 GSH + 0.00376 Sulfate + 0.2874 L-Arginine + 0.1298 CTP + 0.2557 L-Glutamine + 0.2097 L-Serine + 0.000223 TPP + 0.003008 Cu2+ + 0.1493 L-Methionine + 0.1401 UTP + 0.004512 Ca2+ + 0.05523 L-Tryptophan + 0.18 L-Phenylalanine + 0.134 L-Tyrosine + 3.1e-05 Malonyl-CoA + 9.8e-05 Succinyl-CoA + 0.08899 L-Cysteine + 0.000223 Tetrahydrofolate + 0.004512 Cl- + 0.4378 L-Leucine + 0.02481 dATP + 0.03327 Putrescine + 0.0921 L-Histidine + 0.000223 5-10-Methylenetetrahydrofolate + 0.2148 L-Proline + 0.2342 L-Asparagine + 0.003008 Co2+ + 0.4119 L-Valine + 0.2465 L-Threonine + 0.000223 10-Formyltetrahydrofolate + 0.000223 Chorismate + 0.000223 Riboflavin + 0.02561 dGTP + 0.007519 Mg + 0.006744 Spermidine + 0.2823 L-Isoleucine + 0.000223 5-Methyltetrahydrofolate + 0.02561 dCTP + 0.02481 TTP + 0.000223 Siroheme + 5.5e-05 Bactoprenyl diphosphate + 0.006767 Fe2+ + 0.006767 fe3 + 0.001345 two linked disacharide tripeptide murein units (uncrosslinked, middle of chain) + 0.000605 two disacharide linked murein units, tripeptide crosslinked tetrapeptide (A2pm->D-ala) (middle of chain) + 0.005381 two linked disacharide tetrapeptide murein units (uncrosslinked, middle of chain) + 0.005448 two disacharide linked murein units, tetrapeptide corsslinked tetrapeptide (A2pm->D-ala) (middle of chain) + 0.000673 three disacharide linked murein units (tetrapeptide crosslinked tetrapeptide (A2pm->D-ala) & tetrapeptide corsslinked tetrapeptide (A2pm->D-ala)) (middle of chain) => 59.81 ADP + 58.8062 Phosphate + 0.7498 PPi + 59.81 H+ + Biomass